Phenylalanine, tyrosine and tryptophan biosynthesis in Limnohabitans sp. 2KL-3
Subsystem of 1100700.0 (lanl/friendlyNets), a genome-scale metabolic model of Limnohabitans sp. 2KL-3. It holds 19 reactions and 18 genes.
The model file names no subsystems; reactions are grouped by the subsystem or pathway that their identifiers have in BiGG, VMH, KEGG or MetaCyc, so a group may be only a fragment of its pathway.

- Shikimate + ATP => 3-phosphoshikimate + ADP + H+ in the cytosol. ATP:shikimate 3-phosphotransferase (EC 2.7.1.71), encoded by WP_089953421.1.
- Phosphoenolpyruvate + 3-phosphoshikimate <=> Phosphate + 5-O--1-Carboxyvinyl-3-phosphoshikimate in the cytosol. Phosphoenolpyruvate:3-phosphoshikimate 5-O-(1-carboxyvinyl)-transferase (EC 2.5.1.19), encoded by WP_089954567.1 or WP_089954563.1.
- 5-O--1-Carboxyvinyl-3-phosphoshikimate => Phosphate + Chorismate in the cytosol. 5-O-(1-Carboxyvinyl)-3-phosphoshikimate phosphate-lyase (chorismate-forming) (EC 4.2.3.5), encoded by WP_089963809.1.
- Chorismate + L-Glutamine => Anthranilate + Pyruvate + L-Glutamate + H+ in the cytosol. Chorismate pyruvate-lyase (amino-accepting) (EC 4.1.3.27), encoded by WP_089951889.1 and WP_194944551.1.
- Anthranilate + PRPP => PPi + H+ + N-5-phosphoribosyl-anthranilate in the cytosol. N-(5-Phospho-D-ribosyl)anthranilate:pyrophosphate phosphoribosyl-transferase (EC 2.4.2.18), encoded by WP_089951880.1.
- N-5-phosphoribosyl-anthranilate <=> 1-(2-carboxyphenylamino)-1-deoxyribulose 5-phosphate in the cytosol. N-(5-Phospho-beta-D-ribosyl)anthranilate ketol-isomerase (EC 5.3.1.24), encoded by WP_089954904.1.
- H+ + 1-(2-carboxyphenylamino)-1-deoxyribulose 5-phosphate => H2O + CO2 + Indoleglycerol phosphate in the cytosol. 1-(2-Carboxyphenylamino)-1-deoxy-D-ribulose-5-phosphate carboxy-lyase(cyclizing) (EC 4.1.1.48), encoded by WP_089951877.1.
- Indoleglycerol phosphate <=> Glyceraldehyde3-phosphate + indol in the cytosol. (1S,2R)-1-C-(indol-3-yl)glycerol 3-phosphate D-glyceraldehyde-3-phosphate-lyase (EC 4.1.2.8, 4.2.1.20), encoded by WP_089954908.1 and WP_089954911.1.
- L-Serine + indol => L-Tryptophan + H2O in the cytosol. L-serine hydro-lyase (adding indole; L-tryptophan-forming) (EC 4.2.1.122, 4.2.1.20), encoded by WP_089954908.1 and WP_089954911.1.
- Chorismate => Prephenate in the cytosol. Chorismate pyruvatemutase (EC 5.4.99.5), encoded by WP_089954559.1 or WP_089954559.1.
- Prephenate + NAD => p-hydroxyphenylpyruvate + NADH + CO2 in the cytosol. Prephenate:NAD+ oxidoreductase(decarboxylating) (EC 1.3.1.12), encoded by WP_089954567.1 or WP_089954563.1.
- NADP + Prephenate => NADPH + CO2 + p-hydroxyphenylpyruvate in the cytosol. Prephenate:NADP+ oxidoreductase(decarboxylating) (EC 1.3.1.13), encoded by WP_089954563.1.
- H+ + Prephenate => H2O + CO2 + Phenylpyruvate in the cytosol. prephenate hydro-lyase (decarboxylating; phenylpyruvate-forming) (EC 4.2.1.51, 4.2.1.91), encoded by WP_089954559.1 or WP_089954559.1.
- NH3 + Chorismate => H2O + Pyruvate + H+ + Anthranilate in the cytosol. chorismate pyruvate-lyase (amino-accepting; anthranilate-forming) (EC 4.1.3.27), encoded by WP_089951889.1 and WP_194944551.1.
- NADP + Shikimate <=> 3-Dehydroshikimate + NADPH + H+ in the cytosol. Shikimate:NADP+ 3-oxidoreductase (EC 1.1.1.25, 1.1.1.282), encoded by WP_089956886.1 or WP_089956862.1.
- H2O + Phosphoenolpyruvate + D-Erythrose4-phosphate => Phosphate + DAHP in the cytosol. Phosphoenolpyruvate:D-erythrose-4-phosphate C-(1-carboxyvinyl)transferase (phosphate hydrolysing, 2-carboxy-2-oxoethyl-forming) (EC 2.5.1.54, 4.1.2.15), encoded by WP_089959677.1 or WP_089955684.1.
- DAHP => 5-Dehydroquinate + Phosphate in the cytosol. 2-Dehydro-3-deoxy-D-arabino-heptonate 7-phosphate phosphate-lyase (cyclyzing) (EC 4.2.3.4), encoded by WP_089955956.1.
- 5-Dehydroquinate => H2O + 3-Dehydroshikimate in the cytosol. 3-Dehydroquinate hydro-lyase (EC 4.2.1.10), encoded by WP_089963835.1.
- Pretyrosine + NAD => NADH + CO2 + L-Tyrosine in the cytosol. L-arogenate:NAD+ oxidoreductase (EC 1.3.1.43, 1.3.1.79), encoded by WP_089954563.1.